Valine, leucine, and isoleucine metabolism in Helicobacter fennelliae MRY12 0050
Subsystem of EMBL GEMs Helicobacter fennelliae MRY12 0050, a genome-scale metabolic model of Helicobacter fennelliae MRY12 0050. It holds 15 reactions and 9 genes.
The model file names no subsystems; reactions are grouped by the subsystem or pathway that their identifiers have in BiGG, VMH, KEGG or MetaCyc, so a group may be only a fragment of its pathway.

reaction | equation | compartment | EC | gene rule | PMID
Acetolactate synthase | H+ + 2 Pyruvate -> (S)-2-Acetolactate + CO2 | cytosol | 2.2.1.6 | WP_023949099.1 and WP_023949101.1 | -
Ketol-acid reductoisomerase (2,3-dihydroxy-3-methylbutanoate) | (R)-2,3-Dihydroxy-3-methylbutanoate + NADP+ <-> (S)-2-Acetolactate + H+ + NADPH | cytosol | 1.1.1.86 | - | -
Dihydroxy-acid dehydratase (2,3-dihydroxy-3-methylbutanoate) | (R)-2,3-Dihydroxy-3-methylbutanoate -> 3-Methyl-2-oxobutanoate + H2O | cytosol | 4.2.1.9 | WP_023948900.1 | -
2-isopropylmalate synthase | 3-Methyl-2-oxobutanoate + Acetyl-CoA + H2O -> 3-Carboxy-3-hydroxy-4-methylpentanoate + CoA + H+ | cytosol | 2.3.3.13 | WP_023948360.1 | -
2-isopropylmalate hydratase | 2-Isopropylmaleate + H2O <-> 3-Carboxy-3-hydroxy-4-methylpentanoate | cytosol | 4.2.1.33 | WP_023948467.1 and WP_023949728.1 | -
Valine transaminase | 2-Oxoglutarate + L-Valine <-> 3-Methyl-2-oxobutanoate + L-Glutamate | cytosol | 2.6.1.6 | WP_023949695.1 | -
Isoleucine transaminase | 2-Oxoglutarate + L-Isoleucine <-> (S)-3-Methyl-2-oxopentanoate + L-Glutamate | cytosol | 2.6.1.42 | WP_023949695.1 | -
Leucine transaminase (irreversible) | 4-Methyl-2-oxopentanoate + L-Glutamate -> 2-Oxoglutarate + L-Leucine | cytosol | 2.6.1.67 | WP_023949695.1 | -
3-isopropylmalate dehydrogenase | 3-Carboxy-2-hydroxy-4-methylpentanoate + NAD+ -> 3-Carboxy-4-methyl-2-oxopentanoate + H+ + NADH | cytosol | 1.1.1.85 | WP_023948465.1 | -
2-Oxo-4-methyl-3-carboxypentanoate decarboxylation | 3-Carboxy-4-methyl-2-oxopentanoate + H+ -> 4-Methyl-2-oxopentanoate + CO2 | cytosol | 1.1.1.85 | WP_023948465.1 (can also be spontaneous) | -
3-isopropylmalate dehydratase | 3-Carboxy-2-hydroxy-4-methylpentanoate <-> 2-Isopropylmaleate + H2O | cytosol | 4.2.1.33 | WP_023948467.1 and WP_023949728.1 | -
L-threonine deaminase | L-Threonine -> 2-Oxobutanoate + Ammonium | cytosol | 4.3.1.19 | WP_023946781.1 | -
2-aceto-2-hydroxybutanoate synthase | 2-Oxobutanoate + H+ + Pyruvate -> (S)-2-Aceto-2-hydroxybutanoate + CO2 | cytosol | 2.2.1.6 | WP_023949099.1 and WP_023949101.1 | -
Ketol-acid reductoisomerase (2-Acetolactate) | (S)-2-Aceto-2-hydroxybutanoate + H+ + NADPH <-> (R)-2,3-Dihydroxy-3-methylpentanoate + NADP+ | cytosol | 1.1.1.86 | - | -
Dihydroxy-acid dehydratase (2,3-dihydroxy-3-methylpentanoate) | (R)-2,3-Dihydroxy-3-methylpentanoate -> (S)-3-Methyl-2-oxopentanoate + H2O | cytosol | 4.2.1.9 | WP_023948900.1 | -